A KEGG organism pathway
Organism: Listeria monocytogenes 07PF0776 (serotype 4b) (Prokaryotes > Bacteria > Bacilli > Listeria)
Genes are placed on KEGG's reference pathway by orthology. The organism may not use every step.

[Reaction sequence 1]
1) beta-D-Glucose 6-phosphate => D-Glucono-1,5-lactone 6-phosphate. beta-D-Glucose 6-phosphate + NADP+ <=> D-Glucono-1,5-lactone 6-phosphate + NADPH + H+ (R02736, EC 1.1.1.363, 1.1.1.49). Catalysed by glucose-6-phosphate 1-dehydrogenase: MUO_10110. Alternatively: beta-D-Glucose 6-phosphate + NAD+ <=> D-Glucono-1,5-lactone 6-phosphate + NADH + H+ (R10907, EC 1.1.1.363). Catalysed by glucose-6-phosphate 1-dehydrogenase: MUO_10110.
2) D-Glucono-1,5-lactone 6-phosphate => 6-Phospho-D-gluconate. D-Glucono-1,5-lactone 6-phosphate + H2O <=> 6-Phospho-D-gluconate (R02035, EC 3.1.1.31). Catalysed by 6-phosphogluconolactonase: MUO_03040.
3) 6-Phospho-D-gluconate => D-Ribulose 5-phosphate. 6-Phospho-D-gluconate + NADP+ <=> D-Ribulose 5-phosphate + CO2 + NADPH + H+ (R01528, EC 1.1.1.44). Catalysed by 6-phosphogluconate dehydrogenase: MUO_07105. Alternatively: 6-Phospho-D-gluconate + NAD+ <=> D-Ribulose 5-phosphate + CO2 + NADH + H+ (R10221, EC 1.1.1.343). Catalysed by 6-phosphogluconate dehydrogenase: MUO_07105.
4) D-Ribulose 5-phosphate <=> D-Xylulose 5-phosphate (R01529, EC 5.1.3.1). Catalysed by ribulose-phosphate 3-epimerase: MUO_02750, MUO_02780, MUO_09335, MUO_13310, MUO_13320.
5) From the product of step 3: D-Ribulose 5-phosphate <=> D-Ribose 5-phosphate. D-Ribose 5-phosphate <=> D-Ribulose 5-phosphate (R01056, EC 5.3.1.6). Catalysed by ribose 5-phosphate isomerase A: MUO_05150; ribose 5-phosphate isomerase B: MUO_01910, MUO_02745, MUO_13325, MUO_13385.
6) D-Ribose 5-phosphate + D-Xylulose 5-phosphate <=> Sedoheptulose 7-phosphate + D-Glyceraldehyde 3-phosphate. Sedoheptulose 7-phosphate + D-Glyceraldehyde 3-phosphate <=> D-Ribose 5-phosphate + D-Xylulose 5-phosphate (R01641, EC 2.2.1.1). Catalysed by transketolase: MUO_01895, MUO_05435, MUO_05440, MUO_06750, MUO_13315.
7) Sedoheptulose 7-phosphate + D-Glyceraldehyde 3-phosphate <=> D-Erythrose 4-phosphate + D-Fructose 6-phosphate (R08575, EC 2.2.1.2). Catalysed by transaldolase: MUO_01900, MUO_13775.
8) D-Erythrose 4-phosphate + D-Xylulose 5-phosphate <=> D-Fructose 6-phosphate + D-Glyceraldehyde 3-phosphate. D-Fructose 6-phosphate + D-Glyceraldehyde 3-phosphate <=> D-Erythrose 4-phosphate + D-Xylulose 5-phosphate (R01067, EC 2.2.1.1). Catalysed by transketolase: MUO_01895, MUO_05435, MUO_05440, MUO_06750, MUO_13315.
9) D-Fructose 6-phosphate <=> alpha-D-Glucose 6-phosphate. alpha-D-Glucose 6-phosphate <=> D-Fructose 6-phosphate (R13199, EC 5.3.1.9). Catalysed by glucose-6-phosphate isomerase: pgi (MUO_11820).
10) alpha-D-Glucose 6-phosphate <=> beta-D-Glucose 6-phosphate (R02739, EC 5.3.1.9). Catalysed by glucose-6-phosphate isomerase: pgi.

[Reaction sequence 2 (genes listed for only part of it)]
1) D-Ribulose 5-phosphate + Formaldehyde <=> D-arabino-Hex-3-ulose 6-phosphate. Reaction R05338. No gene is listed for this step.
2) D-arabino-Hex-3-ulose 6-phosphate <=> D-Fructose 6-phosphate. Reaction R05339. No gene is listed for this step.
3) D-Fructose 6-phosphate => D-Fructose 1,6-bisphosphate. ATP + D-Fructose 6-phosphate <=> ADP + D-Fructose 1,6-bisphosphate (R00756, EC 2.7.1.11). Catalysed by 6-phosphofructokinase 1: MUO_08085.
4) D-Fructose 1,6-bisphosphate <=> D-Glyceraldehyde 3-phosphate. D-Fructose 1,6-bisphosphate <=> Glycerone phosphate + D-Glyceraldehyde 3-phosphate (R01068, EC 4.1.2.13). Catalysed by fructose-bisphosphate aldolase, class II: MUO_01985, MUO_10950, MUO_10955.

[Further reactions]
* D-Ribose 5-phosphate <=> 5-Phospho-alpha-D-ribose 1-diphosphate. ATP + D-Ribose 5-phosphate <=> AMP + 5-Phospho-alpha-D-ribose 1-diphosphate (R01049, EC 2.7.6.1). Catalysed by ribose-phosphate pyrophosphokinase: MUO_01140, MUO_02800.
* D-Fructose 1,6-bisphosphate => D-Fructose 6-phosphate. D-Fructose 1,6-bisphosphate + H2O <=> D-Fructose 6-phosphate + Orthophosphate (R00762, EC 3.1.3.11). Catalysed by fructose-1,6-bisphosphatase III: MUO_04410.
* alpha-D-Glucose 6-phosphate <=> beta-D-Fructose 6-phosphate (R02740, EC 5.3.1.9). Catalysed by glucose-6-phosphate isomerase: pgi.
* D-Gluconic acid => 6-Phospho-D-gluconate. ATP + D-Gluconic acid <=> ADP + 6-Phospho-D-gluconate (R01737, EC 2.7.1.12). Catalysed by gluconokinase: MUO_13580.
* alpha-D-Ribose 1-phosphate <=> D-Ribose 5-phosphate (R01057, EC 5.4.2.2, 5.4.2.7). Catalysed by phosphoglucomutase: MUO_12355; phosphopentomutase: MUO_10025.
* 2-Deoxy-D-ribose 1-phosphate <=> 2-Deoxy-D-ribose 5-phosphate (R02749, EC 5.4.2.7). Catalysed by phosphopentomutase: MUO_10025.
* 2-Deoxy-D-ribose 5-phosphate <=> D-Glyceraldehyde 3-phosphate. 2-Deoxy-D-ribose 5-phosphate <=> D-Glyceraldehyde 3-phosphate + Acetaldehyde (R01066, EC 4.1.2.4). Catalysed by deoxyribose-phosphate aldolase: MUO_10195.

The pathway described above: Pentose phosphate pathway - Listeria monocytogenes 07PF0776 (serotype 4b)
KEGG pathway lmp00030
Class: Metabolism > Carbohydrate metabolism

[Modules complete in this genome]
* Pentose phosphate pathway (Pentose phosphate cycle) (M00004)
* PRPP biosynthesis, ribose-5P => PRPP (M00005)
* Pentose phosphate pathway, oxidative phase, glucose-6P => ribulose-5P (M00006)
* Pentose phosphate pathway, non-oxidative phase, fructose-6P => ribose-5P (M00007)
